GCA_000828055.2 (dienerlab/2026_strain_course): glutathionylspermidine biosynthesis
Organism: an organism or community that the file does not name
6 reactions and 1 gene.

1. gamma-L-Glutamyl-L-cysteinyl-glycine:spermidine ligase (ADP-forming) (rxn01403_c0), EC 6.3.1.9, 6.3.1.8
   ATP + GSH + Spermidine → Phosphate + H+ + ADP + Glutathionylspermidine  (cytosol)
   Genes: CP010523_2_708

2. Glutathionylspermidine:glutathione ligase (ADP-forming) (rxn02706_c0), EC 6.3.1.9, 6.3.1.8
   ATP + GSH + Glutathionylspermidine → Phosphate + H+ + ADP + TSH  (cytosol)
   Genes: CP010523_2_708

3. glutathione:spermine ligase (ADP-forming) (rxn12042_c0), EC 6.3.1.9, 6.3.1.8
   ATP + GSH + Spermine → Phosphate + H+ + ADP + Glutathionylspermine  (cytosol)
   Genes: CP010523_2_708

4. glutathione:glutathionylspermine ligase (ADP-forming) (rxn12043_c0), EC 6.3.1.9, 6.3.1.8
   ATP + GSH + Glutathionylspermine → Phosphate + H+ + ADP + Bis(glutathionyl)spermine  (cytosol)
   Genes: CP010523_2_708

5. glutathione:aminopropylcadaverine ligase (ADP-forming) (rxn12044_c0), EC 6.3.1.9, 6.3.1.8
   ATP + GSH + Aminopropylcadaverine → Phosphate + H+ + ADP + Glutathionylaminopropylcadaverine  (cytosol)
   Genes: CP010523_2_708

6. glutathione:glutathionylaminopropylcadaverine ligase (ADP-forming) (rxn12045_c0), EC 6.3.1.9, 6.3.1.8
   ATP + GSH + Glutathionylaminopropylcadaverine → Phosphate + H+ + ADP + Homotrypanothione  (cytosol)
   Genes: CP010523_2_708